Glycerolipid metabolism in an organism or community that the file does not name
Subsystem of Model Exported from COBRA Toolbox (jensenlab/BacterAI), a genome-scale metabolic model of an organism or community that the file does not name. It holds 4 reactions and 4 genes.
The model file names no subsystems; reactions are grouped by the subsystem or pathway that their identifiers have in BiGG, VMH, KEGG or MetaCyc, so a group may be only a fragment of its pathway.

1. Glycerol:NAD+ oxidoreductase, EC 1.1.1.6
   NAD + Glycerol <=> NADH + H+ + Glycerone  (cytosol)
   Genes: SGO_1786

2. ATP:glycerol 3-phosphotransferase, EC 2.7.1.30
   ATP + Glycerol => ADP + H+ + Glycerol-3-phosphate  (cytosol)
   Genes: SGO_0632

3. ATP:1,2-diacylglycerol 3-phosphotransferase, EC 2.7.1.107
   ATP + 1,2-Diacyl-sn-glycerol => ADP + 1,2-diacyl-sn-glycerol 3-phosphate  (cytosol)
   Genes: SGO_1389

4. 1,2-Diacyl-sn-glycerol 3-phosphate phosphohydrolase, EC 3.1.3.4
   H2O + 1,2-diacyl-sn-glycerol 3-phosphate => Phosphate + H+ + 1,2-Diacyl-sn-glycerol  (cytosol)
   Genes: SGO_Gap13

Genes: SGO_1786, SGO_1389, SGO_Gap13, SGO_0632